One subsystem of SRR9206047.asm1 (Gibbons-Lab/2021_microbiome_course_data), a genome-scale metabolic model of an organism or community that the file does not name: 125 reactions and 62 genes.
The model file names no subsystems; reactions are grouped by the subsystem or pathway that their identifiers have in BiGG, VMH, KEGG or MetaCyc, so a group may be only a fragment of its pathway.

1. 2',3'-cyclic-nucleotide phosphodiesterase (UMP) (periplasm), EC 3.1.4.16
   2',3'-Cyclic UMP + H2O -> 3 UMP + H+  (periplasm)
   Genes: k141_133_13
   Rhea 27878, 27879; KEGG R03538; MetaNetX MNXR94723

2. 3'-nucleotidase (UMP) (periplasm), EC 3.1.3.6
   3 UMP + H2O -> Phosphate + Uridine  (periplasm)
   Genes: k141_133_13
   Rhea 27890, 27891; KEGG R01877; MetaNetX MNXR94932

3. 2',3'-cyclic-nucleotide phosphodiesterase (CMP) (periplasm), EC 3.1.4.16
   2',3'-Cyclic CMP + H2O -> 3 CMP + H+  (periplasm)
   Genes: k141_133_13
   Rhea 27882, 27883; KEGG R03929; MetaNetX MNXR94724

4. 3'-nucleotidase (CMP) (periplasm), EC 3.1.3.6
   3 CMP + H2O -> Cytidine + Phosphate  (periplasm)
   Genes: k141_133_13
   Rhea 27894, 27895; KEGG R02370; MetaNetX MNXR94934

5. 2',3'-cyclic-nucleotide phosphodiesterase (AMP) (periplasm), EC 3.1.4.16
   2',3'-Cyclic AMP + H2O -> 3 AMP + H+  (periplasm)
   Genes: k141_133_13
   Rhea 27886, 27887; KEGG R03537; MetaNetX MNXR94722

6. 3'-nucleotidase (AMP) (periplasm), EC 3.1.3.6
   3 AMP + H2O -> Adenosine + Phosphate  (periplasm)
   Genes: k141_133_13
   Rhea 27898, 27899; KEGG R01562; MetaNetX MNXR94935

7. 2',3'-cyclic-nucleotide phosphodiesterase (GMP) (periplasm), EC 3.1.4.16
   2',3'-Cyclic GMP + H2O -> Guanosine 3 phosphate + H+  (periplasm)
   Genes: k141_133_13
   Rhea 27858, 27859; KEGG R05135; MetaNetX MNXR94725

8. 3'-nucleotidase (GMP) (periplasm), EC 3.1.3.6
   Guanosine 3 phosphate + H2O -> Guanosine + Phosphate  (periplasm)
   Genes: k141_133_13
   Rhea 27862, 27863; KEGG R02148; MetaNetX MNXR94936

9. Adenylate kinase, EC 2.7.4.3
   AMP + ATP <-> 2 ADP  (cytosol)
   Genes: k141_181_140
   Rhea 12973, 12974; KEGG R00127; MetaNetX MNXR95450

10. Adentylate kinase (GTP), EC 2.7.4.10, 2.7.4.4
   AMP + GTP <-> ADP + GDP  (cytosol)
   Genes: k141_181_140
   Rhea 29863, 29864; MetaNetX MNXR95452

11. Adenylate cyclase, EC 4.6.1.1
   ATP -> CAMP + Diphosphate  (cytosol)
   Rhea 15389, 15390; KEGG R00089; MetaNetX MNXR95444

12. 3',5'-cyclic-nucleotide phosphodiesterase, EC 3.1.4.17, 3.1.4.53
   CAMP + H2O -> AMP + H+  (cytosol)
   Genes: k141_157_131
   Rhea 25277, 25278; KEGG R00191; MetaNetX MNXR95886

13. AMP nucleosidase, EC 3.2.2.4
   AMP + H2O -> Adenine + Alpha-D-Ribose 5-phosphate  (cytosol)
   Genes: k141_74_129
   MetaNetX MNXR95827

14. Adenine phosphoribosyltransferase, EC 2.4.2.7, 2.4.2.8
   Adenine + 5-Phospho-alpha-D-ribose 1-diphosphate -> AMP + Diphosphate  (cytosol)
   Genes: k141_168_21 or k141_173_161 or k141_181_141 or k141_39_29
   Rhea 16609, 16610; KEGG R00190; MetaNetX MNXR95482

15. Purine-nucleoside phosphorylase (Adenosine), EC 2.4.2.1
   Adenosine + Phosphate <-> Adenine + Alpha-D-Ribose 1-phosphate  (cytosol)
   Genes: k141_143_11 or k141_146_170
   Rhea 27642, 27643; KEGG R01561; MetaNetX MNXR103343

16. Purine-nucleoside phosphorylase (Deoxyadenosine), EC 2.4.2.1
   Deoxyadenosine + Phosphate <-> 2-Deoxy-D-ribose 1-phosphate + Adenine  (cytosol)
   Genes: k141_143_11 or k141_146_170
   Rhea 27742, 27743; KEGG R02557; MetaNetX MNXR103344

17. Deoxyuridine phosphorylase, EC 2.4.2.1, 2.4.2.2, 2.4.2.3, 2.4.2.4
   Deoxyuridine + Phosphate <-> 2-Deoxy-D-ribose 1-phosphate + Uracil  (cytosol)
   Genes: k141_143_11 or k141_146_170
   Rhea 22824, 22825; KEGG R02484; MetaNetX MNXR97818

18. Purine-nucleoside phosphorylase (Deoxyguanosine), EC 2.4.2.1, 2.4.2.4
   Deoxyguanosine + Phosphate <-> 2-Deoxy-D-ribose 1-phosphate + Guanine  (cytosol)
   Genes: k141_143_11 or k141_146_170
   Rhea 27738, 27739; KEGG R01969; MetaNetX MNXR103346

19. Purine-nucleoside phosphorylase (Deoxyinosine), EC 2.4.2.1, 2.4.2.4
   Deoxyinosine + Phosphate <-> 2-Deoxy-D-ribose 1-phosphate + Hypoxanthine  (cytosol)
   Genes: k141_143_11 or k141_146_170
   Rhea 27750, 27751; KEGG R02748; MetaNetX MNXR103348

20. Thymidine phosphorylase, EC 2.4.2.2, 2.4.2.4
   Phosphate + Thymidine <-> 2-Deoxy-D-ribose 1-phosphate + Thymine  (cytosol)
   Genes: k141_143_11
   Rhea 16037, 16038; KEGG R01570; MetaNetX MNXR104887

21. Hypoxanthine phosphoribosyltransferase (Hypoxanthine), EC 2.4.2.8
   Hypoxanthine + 5-Phospho-alpha-D-ribose 1-diphosphate -> IMP + Diphosphate  (cytosol)
   Genes: k141_181_141
   Rhea 17973, 17974; KEGG R01132; MetaNetX MNXR100752

22. 5'-nucleotidase (IMP), EC 3.1.3.5, 3.1.3.99
   H2O + IMP -> Inosine + Phosphate  (cytosol)
   Genes: k141_117_25
   Rhea 27718, 27719; KEGG R01126; MetaNetX MNXR102030

23. Purine-nucleoside phosphorylase (Inosine), EC 2.4.2.1, 2.4.2.15
   Inosine + Phosphate <-> Hypoxanthine + Alpha-D-Ribose 1-phosphate  (cytosol)
   Genes: k141_143_11 or k141_146_170
   Rhea 27646, 27647; KEGG R01863; MetaNetX MNXR103347

24. Purine-nucleoside phosphorylase (Guanosine), EC 2.4.2.1, 2.4.2.15
   Guanosine + Phosphate <-> Guanine + Alpha-D-Ribose 1-phosphate  (cytosol)
   Genes: k141_143_11 or k141_146_170
   Rhea 13233, 13234; KEGG R02147; MetaNetX MNXR103345

25. Guanine deaminase, EC 3.5.4.3
   Guanine + H2O + H+ -> Ammonium + Xanthine  (cytosol)
   Genes: k141_33_38
   Rhea 14665, 14666; KEGG R01676; MetaNetX MNXR100464

26. Purine-nucleoside phosphorylase (Xanthosine), EC 2.4.2.-, 2.4.2.1
   Phosphate + Xanthosine <-> Alpha-D-Ribose 1-phosphate + Xanthine  (cytosol)
   Genes: k141_143_11
   Rhea 27638, 27639; KEGG R02297; MetaNetX MNXR103349

27. Xanthine phosphoribosyltransferase, EC 2.4.2.22, 2.4.2.8
   5-Phospho-alpha-D-ribose 1-diphosphate + Xanthine -> Diphosphate + Xanthosine 5'-phosphate  (cytosol)
   Genes: k141_181_141 or k141_39_29
   Rhea 10800, 10801; KEGG R02142; MetaNetX MNXR105243

28. 5'-nucleotidase (XMP), EC 3.1.3.5
   H2O + Xanthosine 5'-phosphate -> Phosphate + Xanthosine  (cytosol)
   Genes: k141_117_25 or k141_133_13 or k141_66_38
   Rhea 28530, 28531; KEGG R02719; MetaNetX MNXR102029

29. Guanine phosphoribosyltransferase, EC 2.4.2.22, 2.4.2.7, 2.4.2.8
   Guanine + 5-Phospho-alpha-D-ribose 1-diphosphate -> GMP + Diphosphate  (cytosol)
   Genes: k141_168_21 or k141_173_161 or k141_181_141
   Rhea 25424, 25425; KEGG R01229; MetaNetX MNXR100409

30. Guanylate kinase (GMP:ATP), EC 2.7.4.8
   ATP + GMP <-> ADP + GDP  (cytosol)
   Genes: k141_176_126
   Rhea 20780, 20781; KEGG R00332; MetaNetX MNXR100144

31. 5'-nucleotidase (GMP), EC 3.1.3.5
   GMP + H2O -> Guanosine + Phosphate  (cytosol)
   Genes: k141_117_25 or k141_133_13 or k141_66_38
   Rhea 27714, 27715; KEGG R01227; MetaNetX MNXR100381

32. Dihydrouracil dehydrogenase (NAD), EC 1.3.1.1
   5,6-dihydrouracil + NAD+ <-> H+ + NADH + Uracil  (cytosol)
   Genes: k141_181_216
   Rhea 20189, 20190; KEGG R00977; MetaNetX MNXR97816

33. Uracil phosphoribosyltransferase, EC 2.4.2.9
   5-Phospho-alpha-D-ribose 1-diphosphate + Uracil -> Diphosphate + UMP  (cytosol)
   Genes: k141_151_32
   Rhea 13017, 13018; KEGG R00966; MetaNetX MNXR105142

34. 5'-nucleotidase (UMP), EC 3.1.3.5
   H2O + UMP -> Phosphate + Uridine  (cytosol)
   Genes: k141_117_25 or k141_66_38
   Rhea 29359, 29360; KEGG R00963; MetaNetX MNXR102032

35. Uridine kinase  ATPUridine, EC 2.7.1.213, 2.7.1.48
   ATP + Uridine -> ADP + H+ + UMP  (cytosol)
   Genes: k141_120_80 or k141_25_12
   Rhea 16825, 16826; KEGG R00964; MetaNetX MNXR105162

36. UMP kinase, EC 2.7.4.14, 2.7.4.22, 2.7.4.4
   ATP + UMP <-> ADP + UDP  (cytosol)
   Genes: k141_176_227 or k141_181_218 or k141_85_117 or (k141_176_227 and k141_85_117)
   Rhea 24400, 24401; KEGG R00158; MetaNetX MNXR105118

37. Uridine kinase (GTP:Uridine), EC 2.7.1.48
   GTP + Uridine -> GDP + H+ + UMP  (cytosol)
   Genes: k141_120_80 or k141_25_12
   Rhea 27650, 27651; KEGG R00968; MetaNetX MNXR105163

38. Ap4A synthetase, EC 2.7.7
   2 ATP + H+ -> P1,P4-Bis(5'-adenosyl) tetraphosphate + Diphosphate  (cytosol)
   Genes: k141_176_287 or k141_99_47
   Rhea 34935, 34936; MetaNetX MNXR95858

39. Ap4A hydrolase, EC 3.6.1.41
   P1,P4-Bis(5'-adenosyl) tetraphosphate + H2O -> 2 ADP + 2 H+  (cytosol)
   Rhea 24252, 24253; KEGG R00125; MetaNetX MNXR95856

40. ATP amine hydrolysis (spontaneous), EC 3.5.4.17, 3.5.4.18
   ATP + H2O + H+ -> ITP + Ammonium  (cytosol)
   Genes: none (spontaneous)
   Rhea 13037, 13038; KEGG R00088; MetaNetX MNXR96130

41. Adentylate kinase (ITP)
   AMP + ITP <-> ADP + IDP  (cytosol)
   Genes: k141_181_140
   Rhea 29867, 29868; MetaNetX MNXR95453

42. Nucleoside-triphosphatase (ITP), EC 3.6.1.5
   H2O + ITP -> H+ + IDP + Phosphate  (cytosol)
   Genes: k141_85_109
   Rhea 28330, 28331; KEGG R00719; MetaNetX MNXR100892

43. Nucleoside triphosphate pyrophosphorylase (itp), EC 3.6.1.-, 3.6.1.8, 3.6.1.9
   H2O + ITP -> H+ + IMP + Diphosphate  (cytosol)
   Genes: k141_123_40 or k141_181_177
   Rhea 29399, 29400; KEGG R00720; MetaNetX MNXR102056

44. Cytosine deaminase, EC 3.5.4.1
   Cytosine + H2O + H+ -> Ammonium + Uracil  (cytosol)
   Genes: k141_85_125
   Rhea 20605, 20606; KEGG R00974; MetaNetX MNXR96927

45. Cytidylate kinase (CMP), EC 2.7.4.14, 2.7.4.25
   ATP + CMP <-> ADP + CDP  (cytosol)
   Genes: k141_176_227 or k141_181_218
   Rhea 11600, 11601; KEGG R00512; MetaNetX MNXR97047

46. Nucleoside-diphosphate kinase (ATP:CDP), EC 2.7.4.6
   ATP + CDP <-> ADP + CTP  (cytosol)
   Genes: k141_181_140 or k141_81_31
   Rhea 25237, 25238; KEGG R00570; MetaNetX MNXR101936

47. Nucleoside-triphosphatase (CTP), EC 3.6.1.15, 3.6.1.5
   CTP + H2O -> CDP + H+ + Phosphate  (cytosol)
   Genes: k141_85_109
   Rhea 29387, 29388; KEGG R00569; MetaNetX MNXR102045

48. Pyruvate kinase(4), EC 2.7.1.40
   CDP + H+ + Phosphoenolpyruvate -> CTP + Pyruvate  (cytosol)
   Genes: k141_151_83
   KEGG R00572; MetaNetX MNXR103373

49. Nucleoside triphosphate pyrophosphorylase (ctp), EC 3.6.1.65, 3.6.1.8, 3.6.1.9
   CTP + H2O -> CMP + H+ + Diphosphate  (cytosol)
   Genes: k141_132_13 or k141_181_177
   Rhea 27762, 27763; KEGG R00515; MetaNetX MNXR102053

50. Ribonucleoside triphosphate reductase  CTP, EC 1.17.4.2
   CTP + Reduced thioredoxin -> DCTP + H2O + Oxidized thioredoxin  (cytosol)
   Genes: k141_176_39 or k141_85_130
   KEGG R02022; MetaNetX MNXR104076

51. DCTP deaminase, EC 3.5.4.13
   DCTP + H2O + H+ -> DUTP + Ammonium  (cytosol)
   Genes: k141_157_77
   Rhea 22680, 22681; KEGG R02325; MetaNetX MNXR97201

52. DUTP diphosphatase, EC 3.6.1.-, 3.6.1.23, 3.6.1.9
   DUTP + H2O -> DUMP + H+ + Diphosphate  (cytosol)
   Genes: k141_101_17 or k141_181_177 or k141_74_343
   Rhea 10248, 10249; KEGG R02100; MetaNetX MNXR97822

53. 5'-nucleotidase (dUMP), EC 3.1.3.5, 3.1.3.89
   DUMP + H2O -> Deoxyuridine + Phosphate  (cytosol)
   Genes: k141_66_38
   Rhea 29355, 29356; KEGG R02102; MetaNetX MNXR102028

54. Deoxyuridine kinase (ATP:Deoxyuridine), EC 2.7.1.145, 2.7.1.21
   ATP + Deoxyuridine -> ADP + DUMP + H+  (cytosol)
   Genes: k141_85_86
   Rhea 28206, 28207; KEGG R02099; MetaNetX MNXR97817

55. Thymidylate synthase, EC 2.1.1.45
   DUMP + 5,10-Methylenetetrahydrofolate -> 7,8-Dihydrofolate + DTMP  (cytosol)
   Genes: k141_176_214
   Rhea 12104, 12105; KEGG R02101; MetaNetX MNXR104889

56. DTMP kinase, EC 2.7.4.12, 2.7.4.13, 2.7.4.9
   ATP + DTMP <-> ADP + DTDP  (cytosol)
   Rhea 13517, 13518; KEGG R02094; MetaNetX MNXR97804

57. Nucleoside-diphosphate kinase (ATP:dTDP), EC 2.7.4.6
   ATP + DTDP <-> ADP + DTTP  (cytosol)
   Genes: k141_181_140 or k141_81_31
   Rhea 27682, 27683; KEGG R02093; MetaNetX MNXR101937

58. Nucleoside triphosphate pyrophosphorylase (dttp), EC 3.6.1.19, 3.6.1.9
   DTTP + H2O -> DTMP + H+ + Diphosphate  (cytosol)
   Genes: k141_139_16 or k141_181_177
   Rhea 28534, 28535; KEGG R11323; MetaNetX MNXR97809

59. 5'-nucleotidase (dTMP), EC 3.1.3.35, 3.1.3.5, 3.1.3.89
   DTMP + H2O -> Phosphate + Thymidine  (cytosol)
   Genes: k141_117_25 or k141_66_38
   Rhea 11080, 11081; KEGG R01569; MetaNetX MNXR102035

60. Thymidine kinase (ATP:thymidine), EC 2.7.1.145, 2.7.1.21
   ATP + Thymidine -> ADP + DTMP + H+  (cytosol)
   Genes: k141_85_86
   Rhea 19129, 19130; KEGG R01567; MetaNetX MNXR104885

61. Uridylate kinase (dUMP), EC 2.7.4.13, 2.7.4.4, 2.7.4.9
   ATP + DUMP <-> ADP + DUDP  (cytosol)
   Genes: k141_176_227 or k141_85_117
   Rhea 30655, 30656; KEGG R02098; MetaNetX MNXR105160

62. Nucleoside-diphosphate kinase (ATP:dUDP), EC 2.7.4.6
   ATP + DUDP <-> ADP + DUTP  (cytosol)
   Genes: k141_181_140 or k141_81_31
   Rhea 28582, 28583; KEGG R02331; MetaNetX MNXR101938

63. Nucleoside-diphosphate kinase (ATP:dCDP), EC 2.7.4.6
   ATP + DCDP <-> ADP + DCTP  (cytosol)
   Genes: k141_181_140 or k141_81_31
   Rhea 27678, 27679; KEGG R02326; MetaNetX MNXR101939

64. Nucleoside triphosphate pyrophosphorylase (dctp), EC 3.6.1.12, 3.6.1.65, 3.6.1.9
   DCTP + H2O -> DCMP + H+ + Diphosphate  (cytosol)
   Genes: k141_132_13 or k141_181_177
   Rhea 22636, 22637; KEGG R01668; MetaNetX MNXR97203

65. Cytidylate kinase (dCMP), EC 2.7.4.13, 2.7.4.14, 2.7.4.25
   ATP + DCMP <-> ADP + DCDP  (cytosol)
   Genes: k141_176_227
   Rhea 25094, 25095; KEGG R01665; MetaNetX MNXR97053

66. 5'-nucleotidase (dCMP), EC 3.1.3.5, 3.1.3.89
   DCMP + H2O -> Deoxycytidine + Phosphate  (cytosol)
   Genes: k141_117_25 or k141_66_38
   Rhea 29363, 29364; KEGG R01664; MetaNetX MNXR102033

67. Deoxycytidine deaminase, EC 3.5.4.5
   Deoxycytidine + H2O + H+ -> Deoxyuridine + Ammonium  (cytosol)
   Genes: k141_157_77
   Rhea 13433, 13434; KEGG R02485; MetaNetX MNXR97207

68. Ribonucleoside-triphosphate reductase (CTP) (flavodoxin)
   CTP + Flavodoxin (reduced) - obsolete -> DCTP + Flavodoxin (oxidized) - obsolete + H2O  (cytosol)
   Genes: (k141_16_31 and k141_176_39) or (k141_176_39 and k141_33_31) or (k141_16_31 and k141_176_39 and k141_176_40) or (k141_176_39 and k141_176_40 and k141_33_31)
   MetaNetX MNXR104077

69. Ribonucleoside-diphosphate reductase (CDP), EC 1.17.4.1
   CDP + Reduced thioredoxin -> DCDP + H2O + Oxidized thioredoxin  (cytosol)
   Genes: k141_11_28 or k141_120_45 or k141_85_130 or k141_85_212
   KEGG R02024; MetaNetX MNXR104064

70. Diguanylate cyclase
   2 GTP -> Cyclic diguanosine monophosphate + 2 Diphosphate  (cytosol)
   Genes: k141_121_23 or k141_136_126 or k141_16_38 or k141_172_2 or k141_73_6
   MetaNetX MNXR97353

71. GTP diphosphohydrolase, EC 3.6.1.5
   GTP + 2 H2O -> GMP + 2 H+ + 2 Phosphate  (cytosol)
   Genes: k141_117_30
   MetaNetX MNXR100458

72. GTP amine hydrolysis (spontaneous)
   GTP + H2O + H+ -> Ammonium + XTP  (cytosol)
   Genes: none (spontaneous)
   MetaNetX MNXR100459

73. Nucleoside triphosphate pyrophosphorylase (xtp), EC 3.6.1.-, 3.6.1.66
   H2O + XTP -> H+ + Diphosphate + Xanthosine 5'-phosphate  (cytosol)
   Genes: k141_123_40 or k141_181_177
   Rhea 28610, 28611; KEGG R02720; MetaNetX MNXR102051

74. Guanylate cyclase, EC 4.6.1.1, 4.6.1.2
   GTP -> 3',5'-Cyclic GMP + Diphosphate  (cytosol)
   Genes: k141_151_9 or k141_16_38
   Rhea 13665, 13666; KEGG R00434; MetaNetX MNXR100463

75. 3',5'-cyclic-nucleotide phosphodiesterase, EC 3.1.4.17, 3.1.4.35
   3',5'-Cyclic GMP + H2O -> GMP + H+  (cytosol)
   Genes: k141_157_131
   Rhea 16957, 16958; KEGG R01234; MetaNetX MNXR100078

76. Linear diguanylate phosphodiesterase
   5-Phosphoguanylyl(3->5)guanosine + H2O -> 2 GMP + H+  (cytosol)
   MetaNetX MNXR101036

77. Nucleoside-diphosphate kinase (ATP:GDP), EC 2.7.4.6
   ATP + GDP <-> ADP + GTP  (cytosol)
   Genes: k141_181_140 or k141_81_31
   Rhea 27686, 27687; KEGG R00330; MetaNetX MNXR96119

78. Nucleoside-diphosphate kinase (ATP:UDP), EC 2.7.4.6
   ATP + UDP <-> ADP + UTP  (cytosol)
   Genes: k141_181_140 or k141_81_31
   Rhea 25098, 25099; KEGG R00156; MetaNetX MNXR101935

79. Nucleoside triphosphate pyrophosphorylase (utp), EC 3.6.1.8, 3.6.1.9
   H2O + UTP -> H+ + Diphosphate + UMP  (cytosol)
   Genes: k141_139_16 or k141_181_177
   Rhea 29395, 29396; KEGG R00662; MetaNetX MNXR102055

80. Ribonucleoside triphosphate reductase  UTP, EC 1.17.4.2
   Reduced thioredoxin + UTP -> DUTP + H2O + Oxidized thioredoxin  (cytosol)
   Genes: k141_176_39 or k141_85_130
   KEGG R02023; MetaNetX MNXR104079

81. Ribonucleoside-triphosphate reductase (UTP) (flavodoxin)
   Flavodoxin (reduced) - obsolete + UTP -> DUTP + Flavodoxin (oxidized) - obsolete + H2O  (cytosol)
   Genes: (k141_16_31 and k141_176_39) or (k141_176_39 and k141_33_31) or (k141_16_31 and k141_176_39 and k141_176_40) or (k141_176_39 and k141_176_40 and k141_33_31)
   MetaNetX MNXR104080

82. Nicotinate-nucleotide adenylyltransferase, EC 2.7.7.1, 2.7.7.18
   ATP + H+ + Nicotinate D-ribonucleotide <-> Deamino-NAD+ + Diphosphate  (cytosol)
   Genes: k141_176_128
   Rhea 22860, 22861; KEGG R03005; MetaNetX MNXR101978

83. 5'-nucleotidase (XMP), EC 3.1.3.5
   H2O + Xanthosine 5'-phosphate -> Phosphate + Xanthosine  (periplasm)
   Genes: k141_133_13
   Rhea 28530, 28531; KEGG R02719; MetaNetX MNXR102029

84. 5'-nucleotidase (IMP), EC 3.1.3.5, 3.1.3.99
   H2O + IMP -> Inosine + Phosphate  (periplasm)
   Genes: k141_133_13
   Rhea 27718, 27719; KEGG R01126; MetaNetX MNXR102030

85. 5'-nucleotidase (dIMP) (periplasm)
   DIMP C10H12N4O7P + H2O -> Deoxyinosine + Phosphate  (periplasm)
   Genes: k141_133_13
   Rhea 29383, 29384; MetaNetX MNXR102031

86. 5'-nucleotidase (dUMP), EC 3.1.3.5, 3.1.3.89
   DUMP + H2O -> Deoxyuridine + Phosphate  (periplasm)
   Genes: k141_133_13
   Rhea 29355, 29356; KEGG R02102; MetaNetX MNXR102028

87. 5'-nucleotidase (UMP), EC 3.1.3.5
   H2O + UMP -> Phosphate + Uridine  (periplasm)
   Genes: k141_133_13
   Rhea 29359, 29360; KEGG R00963; MetaNetX MNXR102032

88. 5'-nucleotidase (dCMP), EC 3.1.3.5, 3.1.3.89
   DCMP + H2O -> Deoxycytidine + Phosphate  (periplasm)
   Genes: k141_133_13
   Rhea 29363, 29364; KEGG R01664; MetaNetX MNXR102033

89. 5'-nucleotidase (CMP), EC 3.1.3.5, 3.1.3.91
   CMP + H2O -> Cytidine + Phosphate  (cytosol)
   Genes: k141_117_25 or k141_66_38
   Rhea 29367, 29368; KEGG R00511; MetaNetX MNXR102034

90. Cytidine deaminase, EC 3.5.4.5
   Cytidine + H2O + H+ -> Ammonium + Uridine  (cytosol)
   Genes: k141_50_28
   Rhea 16069, 16070; KEGG R01878; MetaNetX MNXR97039

91. ATP:cytidine 5'-phosphotransferase, EC 2.7.1.213, 2.7.1.48
   ATP + Cytidine -> ADP + CMP + H+  (cytosol)
   Genes: k141_120_80 or k141_25_12
   Rhea 24674, 24675; KEGG R00513; MetaNetX MNXR97041

92. Cytidine kinase (GTP), EC 2.7.1.213, 2.7.1.48
   Cytidine + GTP -> CMP + GDP + H+  (cytosol)
   Genes: k141_120_80 or k141_25_12
   Rhea 28162, 28163; KEGG R00517; MetaNetX MNXR97042

93. 5'-nucleotidase (dTMP), EC 3.1.3.35, 3.1.3.5, 3.1.3.89
   DTMP + H2O -> Phosphate + Thymidine  (periplasm)
   Genes: k141_133_13
   Rhea 11080, 11081; KEGG R01569; MetaNetX MNXR102035

94. 5'-nucleotidase (dAMP), EC 3.1.3.5, 3.1.3.89
   DAMP + H2O -> Deoxyadenosine + Phosphate  (periplasm)
   Genes: k141_133_13
   Rhea 29371, 29372; KEGG R02088; MetaNetX MNXR102036

95. 5'-nucleotidase (AMP), EC 3.1.3.5
   AMP + H2O -> Adenosine + Phosphate  (cytosol)
   Genes: k141_117_25 or k141_133_13 or k141_66_38
   Rhea 29375, 29376; KEGG R00183; MetaNetX MNXR102037

96. Adenosine deaminase, EC 3.5.4.4
   Adenosine + H2O + H+ -> Inosine + Ammonium  (cytosol)
   Genes: k141_85_125
   Rhea 24408, 24409; KEGG R01560; MetaNetX MNXR95432

97. Adenosine kinase, EC 2.7.1.20, 2.7.1.74
   Adenosine + ATP -> ADP + AMP + H+  (cytosol)
   Genes: k141_151_40 or k141_181_140
   Rhea 20824, 20825; KEGG R00185; MetaNetX MNXR95456

98. 5'-nucleotidase (dGMP), EC 3.1.3.5, 3.1.3.89
   DGMP + H2O -> Deoxyguanosine + Phosphate  (periplasm)
   Genes: k141_133_13
   Rhea 29379, 29380; KEGG R01968; MetaNetX MNXR102038

99. Nucleoside-triphosphatase (GTP), EC 3.6.1.15, 3.6.1.5, 3.6.5.1, 3.6.5.2, 3.6.5.3, 3.6.5.4, 3.6.5.5, 3.6.5.6
   GTP + H2O -> GDP + H+ + Phosphate  (cytosol)
   Genes: k141_117_7 or k141_173_14 or k141_84_38 or k141_85_101 or k141_85_109 or (k141_123_40 and k141_84_26 and k141_84_38 and k141_85_189)
   Rhea 19669, 19670; KEGG R00335; MetaNetX MNXR102043

100. Nucleoside triphosphate pyrophosphorylase (gtp), EC 3.6.1.-, 3.6.1.8, 3.6.1.9
   GTP + H2O -> GMP + H+ + Diphosphate  (cytosol)
   Genes: k141_151_56 or k141_181_177
   Rhea 29391, 29392; KEGG R00426; MetaNetX MNXR102052

101. Nucleoside triphosphate pyrophosphorylase (atp), EC 3.6.1.8, 3.6.1.9
   ATP + H2O -> AMP + H+ + Diphosphate  (cytosol)
   Genes: k141_181_177
   Rhea 14245, 14246; KEGG R00087; MetaNetX MNXR102054

102. Nucleoside triphosphate tripolyhydrolase
   GTP + H2O -> Guanosine + Inorganic triphosphate  (cytosol)
   Genes: k141_101_18
   Rhea 30559, 30560; MetaNetX MNXR102058

103. Pyruvate kinase(2), EC 2.7.1.40
   H+ + Phosphoenolpyruvate + UDP -> Pyruvate + UTP  (cytosol)
   Genes: k141_151_83
   KEGG R00659; MetaNetX MNXR103372

104. Pyruvate kinase(3), EC 2.7.1.40
   GDP + H+ + Phosphoenolpyruvate -> GTP + Pyruvate  (cytosol)
   Genes: k141_151_83
   Rhea 30295, 30296; KEGG R00430; MetaNetX MNXR100460

105. Ribonucleoside-diphosphate reductase (ADP), EC 1.17.4.1
   ADP + Reduced thioredoxin -> DADP + H2O + Oxidized thioredoxin  (cytosol)
   Genes: k141_11_28 or k141_120_45 or k141_85_130 or k141_85_212
   KEGG R02017; MetaNetX MNXR104060

106. Deoxyadenylate kinase, EC 2.7.4.11, 2.7.4.13, 2.7.4.3
   ATP + DAMP <-> ADP + DADP  (cytosol)
   Genes: k141_181_140
   Rhea 23100, 23101; KEGG R01547; MetaNetX MNXR96117

107. Nucleoside-diphosphate kinase (ATP:dADP), EC 2.7.4.6
   ATP + DADP <-> ADP + DATP  (cytosol)
   Genes: k141_181_140 or k141_81_31
   Rhea 27674, 27675; KEGG R01137; MetaNetX MNXR101940

108. DATP amine hydrolysis (spontaneous)
   DATP + H2O + H+ -> DITP(4-) + Ammonium  (cytosol)
   Genes: none (spontaneous)
   MetaNetX MNXR97174

109. Nucleoside-triphosphatase (dITP)
   DITP(4-) + H2O -> DIDP; 2'-deoxyinosine-5'-diphosphate(3-) + H+ + Phosphate  (cytosol)
   Genes: k141_123_40
   Rhea 30859, 30860; MetaNetX MNXR102040

110. Nucleoside triphosphate pyrophosphorylase (ditp), EC 3.6.1.-, 3.6.1.66
   DITP(4-) + H2O -> DIMP C10H12N4O7P + H+ + Diphosphate  (cytosol)
   Genes: k141_123_40 or k141_181_177
   Rhea 28342, 28343; KEGG R03531; MetaNetX MNXR102050

111. 5'-nucleotidase (dIMP)
   DIMP C10H12N4O7P + H2O -> Deoxyinosine + Phosphate  (cytosol)
   Rhea 29383, 29384; MetaNetX MNXR102031

112. Nucleoside triphosphate pyrophosphorylase (datp), EC 3.6.1.19, 3.6.1.9
   DATP + H2O -> DAMP + H+ + Diphosphate  (cytosol)
   Genes: k141_181_177
   Rhea 28334, 28335; MetaNetX MNXR97173

113. 5'-nucleotidase (dAMP), EC 3.1.3.5, 3.1.3.89
   DAMP + H2O -> Deoxyadenosine + Phosphate  (cytosol)
   Genes: k141_117_25 or k141_133_13 or k141_66_38
   Rhea 29371, 29372; KEGG R02088; MetaNetX MNXR102036

114. Deoxyadenosine deaminase, EC 3.5.4.4
   Deoxyadenosine + H2O + H+ -> Deoxyinosine + Ammonium  (cytosol)
   Genes: k141_85_125
   Rhea 28190, 28191; KEGG R02556; MetaNetX MNXR97076

115. Ribonucleoside-diphosphate reductase (GDP), EC 1.17.4.1
   GDP + Reduced thioredoxin -> DGDP + H2O + Oxidized thioredoxin  (cytosol)
   Genes: k141_11_28 or k141_120_45 or k141_85_130 or k141_85_212
   KEGG R02019; MetaNetX MNXR104062

116. Deoxyguanylate kinase (dGMP:ATP), EC 2.7.4.12, 2.7.4.13, 2.7.4.8
   ATP + DGMP <-> ADP + DGDP  (cytosol)
   Genes: k141_176_126
   Rhea 12697, 12698; KEGG R02090; MetaNetX MNXR97320

117. Nucleoside-diphosphate kinase (ATP:dGDP), EC 2.7.4.6
   ATP + DGDP <-> ADP + DGTP  (cytosol)
   Genes: k141_181_140 or k141_81_31
   Rhea 27690, 27691; KEGG R01857; MetaNetX MNXR96118

118. Nucleoside triphosphate pyrophosphorylase (dgtp), EC 3.6.1.-, 3.6.1.19, 3.6.1.9
   DGTP + H2O -> DGMP + H+ + Diphosphate  (cytosol)
   Genes: k141_151_56 or k141_181_177
   Rhea 28362, 28363; KEGG R01855; MetaNetX MNXR102049

119. 5'-nucleotidase (dGMP), EC 3.1.3.5, 3.1.3.89
   DGMP + H2O -> Deoxyguanosine + Phosphate  (cytosol)
   Genes: k141_117_25 or k141_133_13 or k141_66_38
   Rhea 29379, 29380; KEGG R01968; MetaNetX MNXR102038

120. Nucleoside triphosphate tripolyhydrolase, EC 3.1.5.1
   DGTP + H2O -> Deoxyguanosine + Inorganic triphosphate  (cytosol)
   Genes: k141_101_18
   Rhea 15193, 15194; KEGG R01856; MetaNetX MNXR102057

121. Ribonucleoside-diphosphate reductase (UDP), EC 1.17.4.1
   Reduced thioredoxin + UDP -> DUDP + H2O + Oxidized thioredoxin  (cytosol)
   Genes: k141_11_28 or k141_120_45 or k141_85_130 or k141_85_212
   KEGG R02018; MetaNetX MNXR104066

122. Ribonucleoside triphosphate reductase  ATP, EC 1.17.4.2
   ATP + Reduced thioredoxin -> DATP + H2O + Oxidized thioredoxin  (cytosol)
   Genes: k141_176_39 or k141_85_130
   KEGG R02014; MetaNetX MNXR104070

123. Ribonucleoside-triphosphate reductase (ATP) (flavodoxin)
   ATP + Flavodoxin (reduced) - obsolete -> DATP + Flavodoxin (oxidized) - obsolete + H2O  (cytosol)
   Genes: (k141_16_31 and k141_176_39) or (k141_176_39 and k141_33_31) or (k141_16_31 and k141_176_39 and k141_176_40) or (k141_176_39 and k141_176_40 and k141_33_31)
   MetaNetX MNXR104071

124. Ribonucleoside triphosphate reductase  GTP, EC 1.17.4.2
   GTP + Reduced thioredoxin -> DGTP + H2O + Oxidized thioredoxin  (cytosol)
   Genes: k141_176_39 or k141_85_130
   KEGG R02020; MetaNetX MNXR104073

125. Ribonucleoside-triphosphate reductase (GTP) (flavodoxin)
   Flavodoxin (reduced) - obsolete + GTP -> DGTP + Flavodoxin (oxidized) - obsolete + H2O  (cytosol)
   Genes: (k141_16_31 and k141_176_39) or (k141_176_39 and k141_33_31) or (k141_16_31 and k141_176_39 and k141_176_40) or (k141_176_39 and k141_176_40 and k141_33_31)
   MetaNetX MNXR104074

Genes: k141_133_13, k141_85_125, k141_181_140, k141_151_40, k141_168_21, k141_173_161, k141_181_141, k141_39_29, k141_74_129, k141_176_287, k141_99_47, k141_50_28, k141_120_80, k141_25_12, k141_176_227, k141_181_218, k141_157_77, k141_176_126, k141_121_23, k141_136_126, k141_16_38, k141_172_2, k141_73_6, k141_181_216, k141_85_86, k141_143_11, k141_146_170, k141_101_17, k141_181_177, k141_74_343, k141_117_30, k141_151_9, k141_33_38, k141_81_31, k141_176_128, k141_66_38, k141_117_25, k141_85_109, k141_123_40, k141_117_7, k141_173_14, k141_84_38, k141_85_101, k141_84_26, k141_85_189, k141_151_56, k141_132_13, k141_139_16, k141_101_18, k141_157_131, k141_151_83, k141_11_28, k141_120_45, k141_85_130, k141_85_212, k141_176_39, k141_16_31, k141_33_31, k141_176_40, k141_176_214, k141_85_117, k141_151_32

Subsystem: Nucleotide Salvage Pathway